# Biosynthesis of secondary metabolites - Methylobacterium mesophilicum (part 2 of 3)
KEGG pathway mmes01110
Organism: Methylobacterium mesophilicum (Prokaryotes > Bacteria > Alphaproteobacteria > Methylobacterium)
The steps and any description are KEGG's general ones. This genome's genes are matched to them by orthology.
Only part of this genome's gene assignments is listed here.

Further reactions
* Prephytoene diphosphate <=> 15-cis-Phytoene. Prephytoene diphosphate <=> Diphosphate + 15-cis-Phytoene (R04218, EC 2.5.1.32). Catalysed by 15-cis-phytoene synthase: MMSR116_20325.
* Acetyl-CoA <=> Acetoacetyl-CoA. 2 Acetyl-CoA <=> CoA + Acetoacetyl-CoA (R00238, EC 2.3.1.16, 2.3.1.9). Catalysed by acetyl-CoA C-acetyltransferase: MMSR116_07635, MMSR116_10715, MMSR116_19380, MMSR116_28875; acetyl-CoA acyltransferase: MMSR116_18990, MMSR116_25010.
* 2-Phosphoglycolate <=> Glycolate. 2-Phosphoglycolate + H2O <=> Glycolate + Orthophosphate (R01334, EC 3.1.3.18). Catalysed by phosphoglycolate phosphatase: MMSR116_06840, MMSR116_22070, MMSR116_22615.
* Glycolate + Oxygen <=> Glyoxylate + Hydrogen peroxide (R00475, EC 1.1.3.15). Catalysed by glycolate dehydrogenase FAD-linked subunit: MMSR116_05190; glycolate dehydrogenase FAD-binding subunit: MMSR116_09975; glycolate dehydrogenase iron-sulfur subunit: glcF (MMSR116_09965).
* Hydrogen peroxide <=> Oxygen. 2 Hydrogen peroxide <=> Oxygen + 2 H2O (R00009, EC 1.11.1.6). Catalysed by catalase: MMSR116_26565, MMSR116_27750.
* Glyoxylate + L-Glutamate <=> 2-Oxoglutarate + Glycine. Glycine + 2-Oxoglutarate <=> Glyoxylate + L-Glutamate (R00372, EC 2.6.1.44). Catalysed by alanine-glyoxylate transaminase / serine-glyoxylate transaminase / serine-pyruvate transaminase: MMSR116_17145, MMSR116_21280.
* Glycine <=> L-Serine. 5,10-Methylenetetrahydrofolate + Glycine + H2O <=> Tetrahydrofolate + L-Serine (R00945, EC 2.1.2.1). Catalysed by glycine hydroxymethyltransferase: MMSR116_24575.
* L-Serine + Glyoxylate <=> Hydroxypyruvate + Glycine (R00588, EC 2.6.1.45). Catalysed by alanine-glyoxylate transaminase / serine-glyoxylate transaminase / serine-pyruvate transaminase: MMSR116_17145, MMSR116_21280.
* Hydroxypyruvate <=> D-Glycerate. D-Glycerate + NAD+ <=> Hydroxypyruvate + NADH + H+ (R01388, EC 1.1.1.26, 1.1.1.29, 1.1.1.81). Catalysed by glyoxylate reductase: MMSR116_06770; glycerate dehydrogenase: MMSR116_21285; glyoxylate/hydroxypyruvate reductase: MMSR116_13055.
* Hydroxypyruvate <=> D-Glycerate. D-Glycerate + NADP+ <=> Hydroxypyruvate + NADPH + H+ (R01392, EC 1.1.1.79, 1.1.1.81). Catalysed by glyoxylate/hydroxypyruvate reductase: MMSR116_13055.
* Glycine <=> Ammonia. Glycine + Tetrahydrofolate + NAD+ <=> 5,10-Methylenetetrahydrofolate + Ammonia + CO2 + NADH + H+ (R01221, EC 1.4.1.27). Catalysed by dihydrolipoyl dehydrogenase: lpdA (MMSR116_02745), MMSR116_20665, MMSR116_21010, lpdA (MMSR116_26200).
* GTP <=> 2,5-Diamino-6-(5-phospho-D-ribosylamino)pyrimidin-4(3H)-one. GTP + 4 H2O <=> Formate + 2,5-Diamino-6-(5-phospho-D-ribosylamino)pyrimidin-4(3H)-one + 2 Orthophosphate (R00425, EC 3.5.4.25). Catalysed by 3,4-dihydroxy 2-butanone 4-phosphate synthase / GTP cyclohydrolase II: ribB (MMSR116_13905).
* 2,5-Diamino-6-(5-phospho-D-ribosylamino)pyrimidin-4(3H)-one <=> 5-Amino-6-(5'-phosphoribosylamino)uracil. 2,5-Diamino-6-(5-phospho-D-ribosylamino)pyrimidin-4(3H)-one + H2O <=> 5-Amino-6-(5'-phosphoribosylamino)uracil + Ammonia (R03459, EC 3.5.4.26). Catalysed by diaminohydroxyphosphoribosylaminopyrimidine deaminase / 5-amino-6-(5-phosphoribosylamino)uracil reductase: ribD (MMSR116_24565).
* 5-Amino-6-(5'-phosphoribosylamino)uracil <=> 5-Amino-6-(5'-phospho-D-ribitylamino)uracil. 5-Amino-6-(5'-phospho-D-ribitylamino)uracil + NADP+ <=> 5-Amino-6-(5'-phosphoribosylamino)uracil + NADPH + H+ (R03458, EC 1.1.1.193). Catalysed by diaminohydroxyphosphoribosylaminopyrimidine deaminase / 5-amino-6-(5-phosphoribosylamino)uracil reductase: ribD.
* D-Ribulose 5-phosphate <=> L-3,4-Dihydroxybutan-2-one 4-phosphate. D-Ribulose 5-phosphate <=> L-3,4-Dihydroxybutan-2-one 4-phosphate + Formate (R07281, EC 4.1.99.12). Catalysed by 3,4-dihydroxy 2-butanone 4-phosphate synthase / GTP cyclohydrolase II: ribB.
* Riboflavin <=> FMN. ATP + Riboflavin <=> ADP + FMN (R00549, EC 2.7.1.26). Catalysed by riboflavin kinase / FMN adenylyltransferase: MMSR116_26730.
* FMN <=> FAD. ATP + FMN <=> Diphosphate + FAD (R00161, EC 2.7.7.2). Catalysed by riboflavin kinase / FMN adenylyltransferase: MMSR116_26730.
* Demethylmenaquinol <=> Menaquinol. Demethylmenaquinol + S-Adenosyl-L-methionine <=> Menaquinol + S-Adenosyl-L-homocysteine (R09736, EC 2.1.1.163). Catalysed by demethylmenaquinone methyltransferase / 2-methoxy-6-polyprenyl-1,4-benzoquinol methylase: ubiE.
* Glycine <=> 5-Aminolevulinate. Succinyl-CoA + Glycine <=> 5-Aminolevulinate + CoA + CO2 (R00830, EC 2.3.1.37). Catalysed by 5-aminolevulinate synthase: hemA (MMSR116_00700), hemA (MMSR116_22310), hemA (MMSR116_30740).
* Anthraniloyl-CoA <=> 2-Methylquinolin-4-ol. Anthraniloyl-CoA + 2 Malonyl-CoA <=> 2-Methylquinolin-4-ol + 3 CO2 + 3 CoA (R12049, EC 2.3.1.-). Catalysed by acyl carrier protein: MMSR116_01495.
* Indoleglycerol phosphate <=> Indole. Indoleglycerol phosphate <=> Indole + D-Glyceraldehyde 3-phosphate (R02340, EC 4.2.1.20). Catalysed by tryptophan synthase alpha chain: MMSR116_12225; tryptophan synthase beta chain: trpB.
* 1-Hydroxy-1,2-dihydrolycopene <=> 3,4-Dehydrorhodopin. 1-Hydroxy-1,2-dihydrolycopene + Acceptor <=> 3,4-Dehydrorhodopin + Reduced acceptor (R07520, EC 1.3.99.27). Catalysed by 1-hydroxycarotenoid 3,4-desaturase: crtI (MMSR116_13595).
* Rhodovibrin <=> Hydroxyspirilloxanthin (R07523, EC 1.3.99.27). Catalysed by 1-hydroxycarotenoid 3,4-desaturase: crtI.
* 3-Methyl-2-oxobutanoic acid <=> 2-Dehydropantoate. 5,10-Methylenetetrahydrofolate + 3-Methyl-2-oxobutanoic acid + H2O <=> Tetrahydrofolate + 2-Dehydropantoate (R01226, EC 2.1.2.11). Catalysed by 3-methyl-2-oxobutanoate hydroxymethyltransferase: panB (MMSR116_25455).
* Phenylpyruvate <=> L-Phenylalanine. L-Phenylalanine + 2-Oxoglutarate <=> Phenylpyruvate + L-Glutamate (R00694, EC 2.6.1.1, 2.6.1.57, 2.6.1.9). Catalysed by aspartate aminotransferase: MMSR116_22905, MMSR116_30925; histidinol-phosphate aminotransferase: MMSR116_26605; aromatic-amino-acid transaminase: MMSR116_12325.
* L-Glutamate + L-Cysteine => gamma-L-Glutamyl-L-cysteine. ATP + L-Glutamate + L-Cysteine <=> ADP + Orthophosphate + gamma-L-Glutamyl-L-cysteine (R00894, EC 6.3.2.2). Catalysed by glutamate---cysteine ligase: MMSR116_12750.
* L-Histidine => Hercynine. L-Histidine + 3 S-Adenosyl-L-methionine + H+ <=> Hercynine + 3 S-Adenosyl-L-homocysteine (R01169, EC 2.1.1.44). Catalysed by L-histidine Nalpha-methyltransferase: egtD (MMSR116_19855), egtD (MMSR116_28525).
* trans,trans-Farnesyl diphosphate <=> all-trans-Octaprenyl diphosphate. trans,trans-Farnesyl diphosphate + 5 Isopentenyl diphosphate <=> all-trans-Octaprenyl diphosphate + 5 Diphosphate (R09248, EC 2.5.1.90). Catalysed by octaprenyl-diphosphate synthase: MMSR116_12945.
* Acyl-carrier protein + Malonyl-CoA <=> Malonyl-[acyl-carrier protein]. Malonyl-CoA + Acyl-carrier protein <=> CoA + Malonyl-[acyl-carrier protein] (R01626, EC 2.3.1.39). Catalysed by [acyl-carrier-protein] S-malonyltransferase: MMSR116_07085, fabD (MMSR116_26510).
* Acetyl-CoA <=> Malonyl-CoA. ATP + Acetyl-CoA + HCO3- <=> ADP + Orthophosphate + Malonyl-CoA (R00742, EC 6.4.1.2). Catalysed by acetyl-CoA carboxylase, biotin carboxylase subunit: accC (MMSR116_06865); acetyl-CoA carboxylase carboxyl transferase subunit alpha: MMSR116_22165; acetyl-CoA carboxylase carboxyl transferase subunit beta: MMSR116_12220; acetyl-CoA carboxylase biotin carboxyl carrier protein: accB (MMSR116_06860).
* Acetaldehyde <=> Acetate. Acetaldehyde + NAD+ + H2O <=> Acetate + NADH + H+ (R00710, EC 1.2.1.3). Catalysed by aldehyde dehydrogenase (NAD+): MMSR116_11620, MMSR116_27405.
* Acetate <=> Acetyl-CoA. ATP + Acetate + CoA <=> AMP + Diphosphate + Acetyl-CoA (R00235, EC 6.2.1.1). Catalysed by acetyl-CoA synthetase: acs (MMSR116_02810), MMSR116_25915.
* Propanoyl-CoA + Acetyl-CoA <=> 2-Methylacetoacetyl-CoA. Propanoyl-CoA + Acetyl-CoA <=> CoA + 2-Methylacetoacetyl-CoA (R00927, EC 2.3.1.16). Catalysed by acetyl-CoA acyltransferase: MMSR116_18990, MMSR116_25010.
* Acetaldehyde <=> Acetate. Acetaldehyde + NADP+ + H2O <=> Acetate + NADPH + H+ (R00711, EC 1.2.1.-). Catalysed by aldehyde dehydrogenase: MMSR116_07195.
* Malonyl-CoA <=> Dodecanoyl-[acyl-carrier protein]. Malonyl-CoA + Acetyl-CoA <=> Dodecanoyl-[acyl-carrier protein] (R11671). Catalysed by 3-oxoacyl-[acyl-carrier protein] reductase: MMSR116_06370, MMSR116_12010, MMSR116_13455, MMSR116_15525, fabG (MMSR116_26505); enoyl-[acyl-carrier protein] reductase I: fabI (MMSR116_03185), fabI (MMSR116_06745), fabI (MMSR116_14870); [acyl-carrier-protein] S-malonyltransferase: MMSR116_07085, fabD.
* L-Aspartate <=> Oxaloacetate. L-Aspartate + 2-Oxoglutarate <=> Oxaloacetate + L-Glutamate (R00355, EC 2.6.1.1). Catalysed by aspartate aminotransferase: MMSR116_22905, MMSR116_30925.
* Oxaloacetate <=> Phosphoenolpyruvate. ATP + Oxaloacetate <=> ADP + Phosphoenolpyruvate + CO2 (R00341, EC 4.1.1.49). Catalysed by phosphoenolpyruvate carboxykinase (ATP): MMSR116_15160.
* Pyruvate <=> Phosphoenolpyruvate. ATP + Pyruvate <=> ADP + Phosphoenolpyruvate (R00200, EC 2.7.1.40). Catalysed by pyruvate kinase: pyk (MMSR116_07295), pyk (MMSR116_12110).
* Pyruvate <=> Acetyl-CoA. Pyruvate + CoA + NAD+ <=> Acetyl-CoA + CO2 + NADH + H+ (R00209, EC 1.2.1.104). Catalysed by pyruvate dehydrogenase E1 component subunit alpha: pdhA (MMSR116_26170); pyruvate dehydrogenase E1 component subunit beta: MMSR116_26175; pyruvate dehydrogenase E1 component: mdeB (MMSR116_02735); dihydrolipoyl dehydrogenase: lpdA, MMSR116_20665, MMSR116_21010; pyruvate dehydrogenase E2 component (dihydrolipoyllysine-residue acetyltransferase): MMSR116_26190.
* Sinapyl alcohol <=> Syringyl lignin (R03919, EC 1.11.1.21). Catalysed by catalase-peroxidase: katG (MMSR116_19255).
* Dopamine <=> 3,4-Dihydroxyphenylacetaldehyde. Dopamine + H2O + Oxygen <=> 3,4-Dihydroxyphenylacetaldehyde + Ammonia + Hydrogen peroxide (R04300, EC 1.4.3.4). Catalysed by monoamine oxidase: MMSR116_08460, MMSR116_18915, MMSR116_19865.
* L-Tyrosine <=> 3-(4-Hydroxyphenyl)pyruvate. L-Tyrosine + 2-Oxoglutarate <=> 3-(4-Hydroxyphenyl)pyruvate + L-Glutamate (R00734, EC 2.6.1.1, 2.6.1.57, 2.6.1.9). Catalysed by aspartate aminotransferase: MMSR116_22905, MMSR116_30925; histidinol-phosphate aminotransferase: MMSR116_26605; aromatic-amino-acid transaminase: MMSR116_12325.
* Coniferyl alcohol <=> Guaiacyl lignin (R02596, EC 1.11.1.21). Catalysed by catalase-peroxidase: katG.
* 4-Coumaryl alcohol <=> p-Hydroxyphenyl lignin (R04007, EC 1.11.1.21). Catalysed by catalase-peroxidase: katG.
* Geranylgeranyl diphosphate <=> Phytyl diphosphate. Geranylgeranyl diphosphate + 3 H+ + 3 NADPH <=> Phytyl diphosphate + 3 NADP+ (R02063, EC 1.3.1.83). Catalysed by geranylgeranyl diphosphate/geranylgeranyl-bacteriochlorophyllide a reductase: MMSR116_22220.
* Chloroxanthin <=> Demethylspheroidene (R07534, EC 1.3.99.27). Catalysed by 1-hydroxycarotenoid 3,4-desaturase: crtI.
* Dimethylallyl diphosphate <=> tRNA containing 6-isopentenyladenosine. Dimethylallyl diphosphate + tRNA adenine <=> Diphosphate + tRNA containing 6-isopentenyladenosine (R01122, EC 2.5.1.75). Catalysed by tRNA dimethylallyltransferase: miaA (MMSR116_09675).
* Dimethylallyl diphosphate <=> 1-Hydroxy-2-methyl-2-butenyl 4-diphosphate. Dimethylallyl diphosphate + 2 Oxidized ferredoxin + H2O <=> 1-Hydroxy-2-methyl-2-butenyl 4-diphosphate + 2 Reduced ferredoxin + 2 H+ (R08210, EC 1.17.7.4). Catalysed by 4-hydroxy-3-methylbut-2-en-1-yl diphosphate reductase: ispH.
* Menaquinone <=> Menaquinol. Menaquinone + H+ + NADH <=> Menaquinol + NAD+ (R02964, EC 1.6.5.2). Catalysed by NAD(P)H dehydrogenase (quinone): wrbA (MMSR116_25685).
* Phylloquinol <=> Phylloquinone. Phylloquinone + NADH + H+ <=> Phylloquinol + NAD+ (R03816, EC 1.6.5.2). Catalysed by NAD(P)H dehydrogenase (quinone): wrbA.
* Diacetyl <=> (S)-Acetoin. Diacetyl + NADH + H+ <=> (S)-Acetoin + NAD+ (R09078, EC 1.1.1.304). Catalysed by meso-butanediol dehydrogenase / (S,S)-butanediol dehydrogenase / diacetyl reductase: MMSR116_00640.
* 2-Oxoglutarate <=> Succinyl-CoA. 2-Oxoglutarate + CoA + NAD+ <=> Succinyl-CoA + CO2 + NADH + H+ (R08549, EC 1.2.1.105). Catalysed by 2-oxoglutarate dehydrogenase E1 component: MMSR116_20650; dihydrolipoyl dehydrogenase: lpdA, MMSR116_20665, MMSR116_21010; 2-oxoglutarate dehydrogenase E2 component (dihydrolipoamide succinyltransferase): odhB (MMSR116_20655).
* L-Glutamate <=> 2-Oxoglutarate. 2 L-Glutamate + NADP+ <=> L-Glutamine + 2-Oxoglutarate + NADPH + H+ (R00114, EC 1.4.1.13). Catalysed by glutamate synthase (NADPH) large chain: gltB (MMSR116_10585); glutamate synthase (NADPH) small chain: MMSR116_10580.
* L-Glutamate <=> N-Acetyl-L-glutamate. Acetyl-CoA + L-Glutamate <=> CoA + N-Acetyl-L-glutamate (R00259, EC 2.3.1.1). Catalysed by glutamate N-acetyltransferase / amino-acid N-acetyltransferase: argJ (MMSR116_28795).
* N-Acetyl-L-glutamate <=> N-Acetyl-L-glutamate 5-phosphate. ATP + N-Acetyl-L-glutamate <=> ADP + N-Acetyl-L-glutamate 5-phosphate (R02649, EC 2.7.2.8). Catalysed by acetylglutamate kinase: argB (MMSR116_26005).
* Uroporphyrinogen I <=> Coproporphyrinogen I. Uroporphyrinogen I <=> Coproporphyrinogen I + 4 CO2 (R04972, EC 4.1.1.37). Catalysed by uroporphyrinogen decarboxylase: MMSR116_05445.
* Protoporphyrin <=> Magnesium protoporphyrin. ATP + Protoporphyrin + Magnesium cation + H2O <=> ADP + Orthophosphate + Magnesium protoporphyrin + 2 H+ (R03877, EC 6.6.1.1). Catalysed by magnesium chelatase subunit H: MMSR116_22260; magnesium chelatase subunit D: MMSR116_22320; magnesium chelatase subunit I: bchI (MMSR116_22315).
* Magnesium protoporphyrin <=> Magnesium protoporphyrin monomethyl ester. S-Adenosyl-L-methionine + Magnesium protoporphyrin <=> S-Adenosyl-L-homocysteine + Magnesium protoporphyrin monomethyl ester (R04237, EC 2.1.1.11). Catalysed by magnesium-protoporphyrin O-methyltransferase: MMSR116_22270.
* Magnesium protoporphyrin monomethyl ester <=> 13(1)-Hydroxy-magnesium-protoporphyrin IX 13-monomethyl ester. Magnesium protoporphyrin monomethyl ester + NADPH + H+ + Oxygen <=> 13(1)-Hydroxy-magnesium-protoporphyrin IX 13-monomethyl ester + NADP+ + H2O (R06265, EC 1.14.13.81). Catalysed by magnesium-protoporphyrin IX monomethyl ester (oxidative) cyclase: acsF (MMSR116_22300).
* 13(1)-Hydroxy-magnesium-protoporphyrin IX 13-monomethyl ester <=> 13(1)-Oxo-magnesium-protoporphyrin IX 13-monomethyl ester. 13(1)-Hydroxy-magnesium-protoporphyrin IX 13-monomethyl ester + NADPH + H+ + Oxygen <=> 13(1)-Oxo-magnesium-protoporphyrin IX 13-monomethyl ester + NADP+ + 2 H2O (R06266, EC 1.14.13.81). Catalysed by magnesium-protoporphyrin IX monomethyl ester (oxidative) cyclase: acsF.
* 13(1)-Oxo-magnesium-protoporphyrin IX 13-monomethyl ester <=> Divinylprotochlorophyllide. 13(1)-Oxo-magnesium-protoporphyrin IX 13-monomethyl ester + NADPH + H+ + Oxygen <=> Divinylprotochlorophyllide + NADP+ + 2 H2O (R06267, EC 1.14.13.81). Catalysed by magnesium-protoporphyrin IX monomethyl ester (oxidative) cyclase: acsF.
* Heme <=> Heme O. Heme + H2O + trans,trans-Farnesyl diphosphate <=> Heme O + Diphosphate (R07411, EC 2.5.1.141). Catalysed by heme o synthase: MMSR116_10610.
* Heme O <=> Heme A. Heme O + H2O + 2 Acceptor <=> Heme A + 2 Reduced acceptor (R07412, EC 1.17.99.9). Catalysed by heme a synthase: MMSR116_14125.
* Heme <=> Biliverdin-IX-delta. Heme + 3 Reduced acceptor + 3 Oxygen <=> Biliverdin-IX-delta + CO + Fe2+ + 3 Acceptor + 3 H2O (R11816, EC 1.14.99.58). Catalysed by heme oxygenase (biliverdin-IX-beta and delta-forming): MMSR116_15430.
* 3-Phospho-D-glycerate <=> 3-Phospho-D-glyceroyl phosphate. ATP + 3-Phospho-D-glycerate <=> ADP + 3-Phospho-D-glyceroyl phosphate (R01512, EC 2.7.2.3). Catalysed by phosphoglycerate kinase: MMSR116_07155.
* 3-Phospho-D-glycerate <=> 3-Phosphonooxypyruvate. 3-Phospho-D-glycerate + NAD+ <=> 3-Phosphonooxypyruvate + NADH + H+ (R01513, EC 1.1.1.95). Catalysed by D-3-phosphoglycerate dehydrogenase / 2-oxoglutarate reductase: serA (MMSR116_00420), MMSR116_04690, serA (MMSR116_05760), MMSR116_12330, MMSR116_18435, MMSR116_31135.
* L-Serine <=> Pyruvate. L-Serine <=> Pyruvate + Ammonia (R00220, EC 4.3.1.19). Catalysed by threonine dehydratase: ilvA (MMSR116_27770).
* L-Serine <=> O-Phospho-L-serine. O-Phospho-L-serine + H2O <=> L-Serine + Orthophosphate (R00582, EC 3.1.3.3). Catalysed by phosphoserine phosphatase: serB (MMSR116_09670).
* O-Phospho-L-serine <=> 3-Phosphonooxypyruvate. O-Phospho-L-serine + 2-Oxoglutarate <=> 3-Phosphonooxypyruvate + L-Glutamate (R04173, EC 2.6.1.52). Catalysed by phosphoserine aminotransferase: MMSR116_04015.
* L-Cystathionine <=> L-Homocysteine. L-Cystathionine + H2O <=> L-Homocysteine + Ammonia + Pyruvate (R01286, EC 4.4.1.13). Catalysed by cysteine-S-conjugate beta-lyase: metC (MMSR116_23360).
* L-Homocysteine <=> L-Methionine. 5-Methyltetrahydrofolate + L-Homocysteine <=> Tetrahydrofolate + L-Methionine (R00946, EC 2.1.1.13). Catalysed by 5-methyltetrahydrofolate--homocysteine methyltransferase: metH (MMSR116_23585).
* 2-(2'-Methylthio)ethylmalic acid <=> 3-(2'-Methylthio)ethylmalic acid (R08620, EC 4.2.1.170). Catalysed by 3-isopropylmalate/(R)-2-methylmalate dehydratase large subunit: leuC.
* D-Glycerate <=> 2-Phospho-D-glycerate. D-Glycerate + ATP <=> 2-Phospho-D-glycerate + ADP (R08572, EC 2.7.1.165). Catalysed by glycerate 2-kinase: MMSR116_07305.
* 2-Phospho-D-glycerate <=> Phosphoenolpyruvate. 2-Phospho-D-glycerate <=> Phosphoenolpyruvate + H2O (R00658, EC 4.2.1.11). Catalysed by enolase 1/2/3: MMSR116_14830, MMSR116_26155.
* 2-Phospho-D-glycerate <=> 3-Phospho-D-glycerate (R01518, EC 5.4.2.11, 5.4.2.12). Catalysed by 2,3-bisphosphoglycerate-dependent phosphoglycerate mutase: MMSR116_07360, MMSR116_14305; 2,3-bisphosphoglycerate-independent phosphoglycerate mutase: MMSR116_09805.
* Ammonia <=> L-Glutamine. L-Glutamine + H2O <=> L-Glutamate + Ammonia (R00256, EC 3.5.1.2, 6.3.5.5). Catalysed by carbamoyl-phosphate synthase large subunit: carB; carbamoyl-phosphate synthase small subunit: carA; phosphoribosylformylglycinamidine synthase subunit PurQ / glutaminase: purQ (MMSR116_04905).
* L-Proline <=> (S)-1-Pyrroline-5-carboxylate. L-Proline + Quinone <=> (S)-1-Pyrroline-5-carboxylate + Hydroquinone (R01253, EC 1.5.5.2). Catalysed by RHH-type transcriptional regulator, proline utilization regulon repressor / proline dehydrogenase / delta 1-pyrroline-5-carboxylate dehydrogenase: putA (MMSR116_15580).
* ATP + Glycerol <=> ADP + sn-Glycerol 3-phosphate (R00847, EC 2.7.1.30). Catalysed by glycerol kinase: glpK (MMSR116_23295).
* ATP + Glycerone <=> ADP + Glycerone phosphate (R01011, EC 2.7.1.29). Catalysed by glycerone kinase: MMSR116_00055.
* Links D-Glyceraldehyde and D-Glycerate. D-Glyceraldehyde + NAD+ + H2O <=> D-Glycerate + NADH + H+ (R01752, EC 1.2.1.3). Catalysed by aldehyde dehydrogenase (NAD+): MMSR116_11620, MMSR116_27405.
* Phosphatidate <=> CDP-diacylglycerol. CDP-diacylglycerol + H2O <=> CMP + Phosphatidate (R01797, EC 3.6.1.26). Catalysed by CDP-diacylglycerol pyrophosphatase: MMSR116_08670.
* CDP-diacylglycerol <=> Phosphatidylserine. CDP-diacylglycerol + L-Serine <=> CMP + Phosphatidylserine (R01800, EC 2.7.8.8). Catalysed by CDP-diacylglycerol---serine O-phosphatidyltransferase: MMSR116_25150.
* Phosphatidylserine <=> Phosphatidylethanolamine. Phosphatidylserine <=> Phosphatidylethanolamine + CO2 (R02055, EC 4.1.1.65). Catalysed by phosphatidylserine decarboxylase: psd (MMSR116_14760), MMSR116_25155.
* Phosphatidate <=> CDP-diacylglycerol. CTP + Phosphatidate <=> Diphosphate + CDP-diacylglycerol (R01799, EC 2.7.7.41). Catalysed by phosphatidate cytidylyltransferase: MMSR116_12510.
* Phosphatidate <=> 1-Acyl-sn-glycerol 3-phosphate. Phosphatidate + CoA <=> 1-Acyl-sn-glycerol 3-phosphate + Acyl-CoA (R02241, EC 2.3.1.51). Catalysed by 1-acyl-sn-glycerol-3-phosphate acyltransferase: MMSR116_05710, MMSR116_20925.
* 1,2-Diacyl-sn-glycerol <=> Phosphatidate. ATP + 1,2-Diacyl-sn-glycerol <=> ADP + Phosphatidate (R02240, EC 2.7.1.107). Catalysed by diacylglycerol kinase (ATP): MMSR116_27765.
* Phosphatidylethanolamine <=> Phosphatidyl-N-methylethanolamine. S-Adenosyl-L-methionine + Phosphatidylethanolamine <=> S-Adenosyl-L-homocysteine + Phosphatidyl-N-methylethanolamine (R02056, EC 2.1.1.17). Catalysed by phosphatidylethanolamine/phosphatidyl-N-methylethanolamine N-methyltransferase: MMSR116_03465, MMSR116_10095, MMSR116_14745.
* Phosphatidyl-N-methylethanolamine <=> Phosphatidyl-N-dimethylethanolamine. S-Adenosyl-L-methionine + Phosphatidyl-N-methylethanolamine <=> S-Adenosyl-L-homocysteine + Phosphatidyl-N-dimethylethanolamine (R03424, EC 2.1.1.71). Catalysed by phosphatidylethanolamine/phosphatidyl-N-methylethanolamine N-methyltransferase: MMSR116_03465, MMSR116_10095, MMSR116_14745.
* Phosphatidyl-N-dimethylethanolamine <=> Phosphatidylcholine. S-Adenosyl-L-methionine + Phosphatidyl-N-dimethylethanolamine <=> S-Adenosyl-L-homocysteine + Phosphatidylcholine (R01320, EC 2.1.1.71). Catalysed by phosphatidylethanolamine/phosphatidyl-N-methylethanolamine N-methyltransferase: MMSR116_03465, MMSR116_10095, MMSR116_14745.
* ADP <=> ATP. ATP + NDP <=> ADP + Nucleoside triphosphate (R00331, EC 2.7.4.6). Catalysed by nucleoside-diphosphate kinase: MMSR116_16485.
* N-Acetyl-L-glutamate 5-semialdehyde <=> N-Acetyl-L-glutamate 5-phosphate. N-Acetyl-L-glutamate 5-semialdehyde + Orthophosphate + NADP+ <=> N-Acetyl-L-glutamate 5-phosphate + NADPH + H+ (R03443, EC 1.2.1.38). Catalysed by N-acetyl-gamma-glutamyl-phosphate reductase: argC (MMSR116_04425).
* L-Ornithine <=> Putrescine. L-Ornithine <=> Putrescine + CO2 (R00670, EC 4.1.1.17). Catalysed by ornithine decarboxylase: MMSR116_18440, MMSR116_24660.
* sn-Glycerol 3-phosphate <=> Glycerone phosphate. sn-Glycerol 3-phosphate + NAD+ <=> Glycerone phosphate + NADH + H+ (R00842, EC 1.1.1.94). Catalysed by glycerol-3-phosphate dehydrogenase (NAD(P)+): MMSR116_23085.
* sn-Glycerol 3-phosphate <=> Glycerone phosphate. sn-Glycerol 3-phosphate + NADP+ <=> Glycerone phosphate + NADPH + H+ (R00844, EC 1.1.1.94). Catalysed by glycerol-3-phosphate dehydrogenase (NAD(P)+): MMSR116_23085.
* sn-Glycerol 3-phosphate <=> Glycerone phosphate. sn-Glycerol 3-phosphate + FAD <=> Glycerone phosphate + FADH2 (R00848, EC 1.1.5.3). Catalysed by glycerol-3-phosphate dehydrogenase: MMSR116_23290.
* sn-Glycerol 3-phosphate <=> 1-Acyl-sn-glycerol 3-phosphate. Acyl phosphate + sn-Glycerol 3-phosphate <=> 1-Acyl-sn-glycerol 3-phosphate + Orthophosphate (R12241, EC 2.3.1.275). Catalysed by acyl phosphate:glycerol-3-phosphate acyltransferase: plsY (MMSR116_16400).
* D-Ribulose 5-phosphate <=> D-Xylulose 5-phosphate (R01529, EC 5.1.3.1). Catalysed by ribulose-phosphate 3-epimerase: MMSR116_30485.
* 2-Polyprenyl-6-methoxyphenol <=> 2-Polyprenyl-6-methoxy-1,4-benzoquinone. 2-Polyprenyl-6-methoxyphenol + Oxygen <=> 2-Polyprenyl-6-methoxy-1,4-benzoquinone + H2O (R08773, EC 1.14.13.-). Catalysed by 2-octaprenyl-6-methoxyphenol hydroxylase: MMSR116_01200, MMSR116_04035.
* 2-Polyprenyl-6-methoxy-1,4-benzoquinone <=> 2-Polyprenyl-3-methyl-6-methoxy-1,4-benzoquinone. 2-Polyprenyl-6-methoxy-1,4-benzoquinone + S-Adenosyl-L-methionine <=> 2-Polyprenyl-3-methyl-6-methoxy-1,4-benzoquinone + S-Adenosyl-L-homocysteine (R08774). Catalysed by demethylmenaquinone methyltransferase / 2-methoxy-6-polyprenyl-1,4-benzoquinol methylase: ubiE.
* D-Fructose 1,6-bisphosphate <=> Glycerone phosphate + D-Glyceraldehyde 3-phosphate (R01068, EC 4.1.2.13). Catalysed by fructose-bisphosphate aldolase, class II: MMSR116_07160; fructose-bisphosphate aldolase, class I: MMSR116_25345.
* D-Glyceraldehyde 3-phosphate <=> Glycerone phosphate (R01015, EC 5.3.1.1). Catalysed by triosephosphate isomerase (TIM): MMSR116_15360.
* D-Glyceraldehyde 3-phosphate <=> 3-Phospho-D-glyceroyl phosphate. D-Glyceraldehyde 3-phosphate + Orthophosphate + NAD+ <=> 3-Phospho-D-glyceroyl phosphate + NADH + H+ (R01061, EC 1.2.1.12). Catalysed by glyceraldehyde 3-phosphate dehydrogenase (phosphorylating): gap (MMSR116_07145).
* D-Glyceraldehyde 3-phosphate + D-Fructose 6-phosphate <=> D-Erythrose 4-phosphate + D-Xylulose 5-phosphate. D-Fructose 6-phosphate + D-Glyceraldehyde 3-phosphate <=> D-Erythrose 4-phosphate + D-Xylulose 5-phosphate (R01067, EC 2.2.1.1). Catalysed by transketolase: tkt (MMSR116_02270), MMSR116_02285, MMSR116_02290, tkt (MMSR116_20165), MMSR116_28490, MMSR116_28495.
